536232.3 (emmamglass/PATHGENN): Amino sugar and nucleotide sugar metabolism
Organism: Clostridium botulinum A2 str. Kyoto
26 reactions and 35 genes.
The model file names no subsystems; reactions are grouped by the subsystem or pathway that their identifiers have in BiGG, VMH, KEGG or MetaCyc, so a group may be only a fragment of its pathway.
Identifiers like esl:O3K_09230 are KEGG genes, often of other species, which seem to stand in for this genome's matching genes.

1. phosphoenolpyruvate:N-acetyl-D-mannosamine C-(1-carboxyvinyl)transferase (phosphate-hydrolysing, 2-carboxy-2-oxoethyl-forming) (rxn15255_c), EC 2.5.1.56
   N-Acetyl-D-mannosamine + H2O + Phosphoenolpyruvate -> 5-acetamido-3,5-dideoxy-D-glycero-beta-D-galacto-non-2-ulopyranosonate + Phosphate  (cytosol)
   Genes: esl:O3K_09230

2. CTP:N-acetylneuraminate cytidylyltransferase (rxn15146_c), EC 2.7.7.43
   5-acetamido-3,5-dideoxy-D-glycero-beta-D-galacto-non-2-ulopyranosonate + CTP -> CMP-N-acetylneuraminate + PPi + H+  (cytosol)
   Genes: bgw:VE98_C0001G0438

3. Phosphoenolpyruvate:N-Acetyl-D-Mannosamine-6-Phosphate C-(1-Carboxyvinyl)Transferase (Phosphate-Hydrolysing, 2-Carboxy-2-Oxoethyl-Forming) (rxn03064_c), EC 2.5.1.56, 2.5.1.57
   N-Acetylmannosamine 6-phosphate + H2O + Phosphoenolpyruvate -> N-Acetylneuraminate 9-phosphate + Phosphate  (cytosol)
   Genes: esl:O3K_09230

4. Protein-N(pai)-phosphohistidine:sugar N(pai)-phosphotransferase (rxn15746_c), EC 2.7.1.69
   N-Acetylmuramate + Protein N-pros-phosphohistidine <-> 2-acetamido-3-O-[(1R)-1-carboxylatoethyl]-2-deoxy-6-O-phosphonato-beta-D-glucopyranose + Protein histidine  (cytosol)
   Genes: cby:CLM_3201 or cby:CLM_0337 or cby:CLM_0330 or cby:CLM_0348

5. Protein-N(pai)-phosphohistidine:sugar N(pai)-phosphotransferase (rxn15535_c), EC 2.7.1.69
   N-Acetyl-beta-D-glucosamine + Protein N-pros-phosphohistidine <-> N-Acetyl-D-glucosamine 6-phosphate + Protein histidine  (cytosol)
   Genes: cby:CLM_3202

6. N-Acetyl-D-glucosamine-6-phosphate amidohydrolase (rxn01484_c), EC 3.5.1.25
   N-Acetyl-D-glucosamine 6-phosphate + H2O <-> Acetate + D-Glucosamine phosphate  (cytosol)
   Genes: cbn:CbC4_0646 or cth:Cthe_2190 or cby:CLM_3198

7. D-Glucosamine-6-Phosphate Aminohydrolase (Ketol Isomerizing) (rxn15061_c), EC 3.5.99.6
   H2O + D-Glucosamine phosphate <-> NH3 + 6-O-phosphonato-beta-D-fructofuranose  (cytosol)
   Genes: cby:CLM_3197

8. Phosphoglucosamine Mutase (rxn32450_c), EC 5.4.2.10
   D-Glucosamine phosphate <-> D-Glucosamine1-phosphate  (cytosol)
   Genes: cby:CLM_3886

9. Glucosamine-1-Phosphate N-Acetyltransferase (rxn30020_c), EC 2.3.1.157
   D-Glucosamine1-phosphate + Acetyl-CoA -> CoA + H+ + N-Acetyl-D-glucosamine1-phosphate  (cytosol)
   Genes: cby:CLM_4037 or pof:GS400_19575

10. Udp-N-Acetylglucosamine Diphosphorylase (rxn30068_c), EC 2.7.7.23
   UTP + N-Acetyl-D-glucosamine1-phosphate <-> PPi + UDP-N-acetylglucosamine  (cytosol)
   Genes: cby:CLM_4037 or pof:GS400_19575

11. UDP-N-acetyl-D-glucosamine:NAD+ 6-oxidoreductase (rxn00298_c), EC 1.1.1.136
   UDP-N-acetylglucosamine + H2O + 2 NAD <-> UDP-N-acetyl-D-glucosaminouronate + 2 NADH + 3 H+  (cytosol)
   Genes: ckn:Calkro_0896 or hsc:HVS_10085 or cby:CLM_3514

12. Udp-N-Acetylglucosamine Hydro-Lyase (Inverting; Udp-2-Acetamido-2,6-Dideoxy-Beta-L-Arabino-Hexos-4-Ulose-Forming) (rxn16543_c), EC 4.2.1.115
   UDP-N-acetylglucosamine -> UDP-2-acetamido-2,6-dideoxy-beta-L-arabino-4-hexulose + H2O  (cytosol)
   Genes: mib:UY43_C0001G0711 or bcir:C2I06_13975

13. Phosphoenolpyruvate:Udp-N-Acetyl-D-Glucosamine 1-Carboxyvinyl-Transferase (rxn00461_c), EC 2.5.1.7
   UDP-N-acetylglucosamine + Phosphoenolpyruvate -> UDP-N-acetylglucosamine enolpyruvate + Phosphate  (cytosol)
   Genes: nbe:Back2_03000 or cba:CLB_3647 or cby:CLM_0203

14. UDP-N-acetylmuramate:NADP+ oxidoreductase (rxn02285_c), EC 1.1.1.158, 1.3.1.98
   NADP + UDP-MurNAc <-> NADPH + H+ + UDP-N-acetylglucosamine enolpyruvate  (cytosol)
   Genes: cby:CLM_3840

15. UDP-N-acetylmuramate:NADP+ oxidoreductase (rxn02284_c), EC 1.1.1.158, 1.3.1.98
   UDP-MurNAc + NAD <-> NADH + H+ + UDP-N-acetylglucosamine enolpyruvate  (cytosol)
   Genes: cby:CLM_3840

16. UDP-N-acetyl-D-glucosamine 2-epimerase (rxn00297_c), EC 5.1.3.14
   UDP-N-acetylglucosamine <-> UDP-N-acetyl-D-mannosamine  (cytosol)
   Genes: cby:CLM_0192

17. Atp:D-Glucosamine 6-Phosphotransferase (rxn31936_c), EC 2.7.1.1, 2.7.1.8
   GLUM + ATP <-> ADP + H+ + D-Glucosamine phosphate  (cytosol)
   Genes: lkl:DKL58_06015

18. Glucosamine-Phosphate N-Acetyltransferase (rxn33205_c), EC 2.3.1.4
   Acetyl-CoA + D-Glucosamine phosphate -> CoA + H+ + N-Acetyl-D-glucosamine 6-phosphate  (cytosol)
   Genes: ndv:NDEV_0533

19. N-Acetylmuramate 6-Phosphate Hydro-Lyase (N-Acetyl-D-Glucosamine 6-Phosphate Forming) (rxn15745_c), EC 4.2.1.126
   2-acetamido-3-O-[(1R)-1-carboxylatoethyl]-2-deoxy-6-O-phosphonato-beta-D-glucopyranose + H2O <-> D-Lactate + N-Acetyl-D-glucosamine 6-phosphate  (cytosol)
   Genes: cbo:CBO1343

20. rxn07474 (rxn07474_c), EC 2.6.1.87, 2.6.1.92
   UDP-L-Ara4O + L-Glutamate <-> UDP-L-Ara4N + 2-Oxoglutarate  (cytosol)
   Genes: ded:DHBDCA_p2675 or cvc:BKX93_16865

21. 2,3-diacetamido-2,3-dideoxy-alpha-D-glucuronate 2-epimerase (rxn16442_c), EC 5.1.3.23
   UDP-2,3-diacetamido-2,3-dideoxy-alpha-D-glucuronate <-> UDP-2,3-diacetamido-2,3-dideoxy-alpha-D-mannuronate  (cytosol)
   Genes: cby:CLM_3506

22. Udp-4-Deoxy-4-Formamido-L-Arabinose:Undecaprenyl-Phosphate 4-Deoxy-4-Formamido-L-Arabinosyltransferase (rxn07476_c), EC 2.4.2.-, 2.7.8.30
   UDP-L-Ara4FN + H+ + Undecaprenylphosphate <-> Undecaprenyl phosphate alpha-L-Ara4FN + UDP  (cytosol)
   Genes: bgd:bgla_1g23290

23. Ctp:N-Glycoloylneuraminate Cytidylyltransferase (rxn02943_c), EC 2.7.7.43
   NeuNGc + CTP -> CMP-NeuNGc + PPi + H+  (cytosol)
   Genes: bgw:VE98_C0001G0438

24. chitobiose N-acetylglucosaminohydrolase (rxn15005_c), EC 3.2.1.52
   Chitobiose + H2O <-> 2 N-Acetyl-beta-D-glucosamine  (cytosol)
   Genes: vig:BKP57_05100 or fbe:FF125_09250

25. UDP-2,4-bis(acetamido)-2,4,6-trideoxy-beta-L-altropyranose hydrolase (rxn16675_c), EC 3.6.1.57
   UDP-2,4-bis(acetamido)-2,4,6-trideoxy-beta-L-altropyranose + H2O <-> 2,4-Bis(acetamido)-2,4,6-trideoxy-beta-L-altropyranose + UDP  (cytosol)
   Genes: cbj:H04402_02792

26. phosphoenolpyruvate:2,4-bis(acetylamino)-2,4,6-trideoxy-beta-L-altropyranose transferase (phosphate-hydrolysing, 2,7-acetylamino-transfering, 2-carboxy-2-oxoethyl-forming) (rxn16682_c), EC 2.5.1.97
   Phosphoenolpyruvate + 2,4-Bis(acetamido)-2,4,6-trideoxy-beta-L-altropyranose + H2O -> 5,7-Bis(acetylamino)-3,5,7,9-tetradeoxy-L-glycero-alpha-L-manno-2-nonulopyranosonic acid + Phosphate  (cytosol)
   Genes: cby:CLM_3086

Genes: ckn:Calkro_0896, hsc:HVS_10085, cby:CLM_3514, cbn:CbC4_0646, cth:Cthe_2190, cby:CLM_3198, cby:CLM_3086, esl:O3K_09230, cby:CLM_3201, cby:CLM_0337, cby:CLM_0330, cby:CLM_0348, ded:DHBDCA_p2675, cvc:BKX93_16865, cby:CLM_3202, cby:CLM_4037, pof:GS400_19575, cby:CLM_3506, bgd:bgla_1g23290, bgw:VE98_C0001G0438, mib:UY43_C0001G0711, bcir:C2I06_13975, vig:BKP57_05100, fbe:FF125_09250, cby:CLM_3197, cbo:CBO1343, cbj:H04402_02792, cby:CLM_3886, nbe:Back2_03000, cba:CLB_3647, cby:CLM_0203, lkl:DKL58_06015, cby:CLM_3840, cby:CLM_0192, ndv:NDEV_0533